Purine catabolism in Clostridium perfringens C str JGS1495
Subsystem of AGORA2 Clostridium perfringens C str JGS1495, a genome-scale metabolic model of Clostridium perfringens C str JGS1495, version 2.01. It holds 14 reactions and 20 genes.

- 5-amino-1-(5-phospho-D-ribosyl)imidazole-4-carboxylate + H+ → 5-amino-1-(5-phospho-D-ribosyl)imidazole + CO2 in the cytosol. 5aizc decarboxylase (EC 4.1.1.21), encoded by (unknown gene and CPC_RS12745) or CPC_RS12745.
- 5-Hydroxyisourate + H2O ⇌ 5-Hydroxy-2-oxo-4-ureido-2,5-dihydro-1H-imidazole-5-carboxylate + H+ in the cytosol. 5-Hydroxyisourate amidohydrolase, encoded by CPC_RS13935 or WP_003453525.1.
- 5-Hydroxy-2-oxo-4-ureido-2,5-dihydro-1H-imidazole-5-carboxylate + H+ → Allantoin + CO2 in the cytosol. 2-oxo-4-hydroxy-4-carboxy-5-ureidoimidazoline decarboxylase (EC 4.1.1.97), encoded by WP_004455981.1 or WP_003448650.1.
- Adenosine + H2O + H+ → Inosine + Ammonium in the cytosol. Adenosine Deaminase (EC 3.5.4.4), encoded by WP_003450665.1 or CPC_RS06400.
- Inosine + phosphate ⇌ Hypoxanthine + alpha-D-Ribose 1-phosphate in the cytosol. Purine-Nucleoside Phosphorylase (Inosine) (EC 2.4.2.1, 2.4.2.15), encoded by (CPC_RS06455 or CPC_RS16780) or (WP_003450722.1 or WP_003463799.1) or WP_003450021.1.
- Deoxyinosine + phosphate ⇌ 2-Deoxy-D-ribose 1-phosphate + Hypoxanthine in the cytosol. Purine-Nucleoside Phosphorylase (Deoxyinosine) (EC 2.4.2.1, 2.4.2.4), encoded by (CPC_RS06455 or CPC_RS16780) or (WP_003463799.1 or WP_003450722.1).
- 2-deoxyadenosine + phosphate ⇌ 2-Deoxy-D-ribose 1-phosphate + Adenine in the cytosol. Purine-Nucleoside Phosphorylase (Deoxyadenosine) (EC 2.4.2.1), encoded by (CPC_RS06455 or CPC_RS16780) or (WP_003463799.1 or WP_003450722.1).
- Deoxyguanosine + phosphate ⇌ 2-Deoxy-D-ribose 1-phosphate + Guanine in the cytosol. Purine-Nucleoside Phosphorylase (Deoxyguanosine) (EC 2.4.2.1, 2.4.2.4), encoded by (CPC_RS06455 or CPC_RS16780) or (WP_003463799.1 or WP_003450722.1).
- Guanine + H2O + H+ → Ammonium + Xanthine in the cytosol. Guanine Deaminase (EC 3.5.4.3), encoded by CPC_RS06400 or WP_003450665.1.
- Diphosphate + Xanthosine 5-phosphate ⇌ 5-Phospho-alpha-D-ribose 1-diphosphate + Xanthine in the cytosol. Xanthine phosphoribosyltransferase, reversible (EC 2.4.2.22, 2.4.2.8), encoded by (CPC_RS05535 or CPC_RS08110) or (CPC_RS12995 or WP_003452190.1 or CPC_RS10290).
- Guanosine + phosphate ⇌ Guanine + alpha-D-Ribose 1-phosphate in the cytosol. Purine-Nucleoside Phosphorylase (Guanosine) (EC 2.4.2.1, 2.4.2.15), encoded by (CPC_RS06455 or CPC_RS16780) or (WP_003463799.1 or WP_003450722.1) or WP_003450021.1.
- Nebularine + phosphate ⇌ Purine + alpha-D-Ribose 1-phosphate in the cytosol. Purine nucleoside:orthophosphate ribosyltransferase, encoded by WP_003450722.1 or WP_003463799.1.
- Adenosine + H2O → Adenine + D-ribose in the cytosol. adenosine hydrolase (EC 3.2.2.8), encoded by CPC_RS12790.
- H2O + IMP → Inosine + phosphate in the cytosol. 5-Nucleotidase (IMP) (EC 3.1.3.5, 3.1.3.99), encoded by CPC_RS08165 or CPC_RS08160.

Genes: CPC_RS12745, CPC_RS13935, WP_003453525.1, WP_003450665.1, CPC_RS06400, CPC_RS12790, WP_004455981.1, WP_003448650.1, CPC_RS08165, CPC_RS08160, WP_003450722.1, WP_003463799.1, CPC_RS06455, CPC_RS16780, WP_003450021.1, CPC_RS05535, CPC_RS08110, CPC_RS12995, WP_003452190.1, CPC_RS10290